Atrazine degradation in Limosilactobacillus fermentum
Subsystem of Lactobacillus fermentum strain S13 (Tjmoutinho/Lactobacillus), a genome-scale metabolic model of Limosilactobacillus fermentum. It holds 4 reactions and 3 genes.
The model file names no subsystems; reactions are grouped by the subsystem or pathway that their identifiers have in BiGG, VMH, KEGG or MetaCyc, so a group may be only a fragment of its pathway.

reaction | equation | compartment | EC | gene rule | PMID
rxn04779_c: rxn04779 | H2O + H+ + Cyromazine <-> NH3 + N-Cyclopropylammeline | cytosol | 3.5.4.- | 1613_._138_._peg_._129 | -
rxn04780_c: rxn04780 | H2O + H+ + N-Cyclopropylammeline <-> NH3 + N-Cyclopropylammelide | cytosol | 3.5.4.- | 1613_._138_._peg_._129 | -
rxn04781_c: rxn04781 | H2O + H+ + N-Cyclopropylammelide <-> Cyanuric acid + Cyclopropylamine | cytosol | 3.5.4.- | 1613_._138_._peg_._129 | -
rxn03849_c: biuret amidohydrolase | H2O + Biuret <-> NH3 + Allophanate | cytosol | 3.5.1.84 | 1613_._138_._peg_._139 or 1613_._138_._peg_._467 | -

Genes: 1613_._138_._peg_._129, 1613_._138_._peg_._139, 1613_._138_._peg_._467